Methionine and cysteine metabolism in Campylobacter jejuni subsp jejuni PT14
Subsystem of AGORA2 Campylobacter jejuni subsp jejuni PT14, a genome-scale metabolic model of Campylobacter jejuni subsp jejuni PT14, version 2.01. It holds 21 reactions and 24 genes.

1. Methyltransferase (5MTHCYST), EC 2.1.1.-
   5 Methyltetrahydropteroyltri L glutamate + S-Adenosyl-L-homocysteine + proton ⇌ S-Adenosyl-L-methionine + Tetrahydropteroyltri L glutamate  (cytosol)
   Genes: A911_RS05930

2. S-adenosyl-L-methionine:S-adenosyl-L-methionine 3-amino-3-carboxypropyltransferase (AMTH3A3CPT)
   3 S-Adenosyl-L-methionine ⇌ 3 5-Methylthioadenosine + 4 proton + Nicotianamine  (cytosol)
   Genes: A911_RS04475

3. homoserine O-trans-acetylase (HSERTA), EC 2.3.1.31
   Acetyl-CoA + L-homoserine ⇌ O-Acetyl-L-homoserine + Coenzyme A  (cytosol)
   Genes: 1201032.3.1656.peg

4. O-acetylhomoserine (thiol)-lyase (AHSERL2), EC 2.5.1.49
   O-Acetyl-L-homoserine + Hydrogen sulfide → Acetate + proton + L-homocysteine  (cytosol)
   Genes: 1201032.3.1657.peg

5. O-Acetyl-L-homoserine acetate-lyase (AHSERL3), EC 2.5.1.49
   O-Acetyl-L-homoserine + Reduced thioredoxin + thiosulfate(2-) ⇌ Acetate + proton + L-homocysteine + Sulfite + Oxidized thioredoxin  (cytosol)
   Genes: A911_RS08520

6. cysteine synthase (Thiosulfate) (CYSS3r), EC 2.5.1.47
   O-Acetyl-L-serine + Reduced thioredoxin + thiosulfate(2-) ⇌ Acetate + L-cysteine + proton + Sulfite + Oxidized thioredoxin  (cytosol)
   Genes: A911_RS04475

7. Cysteine Desulfhydrase (CYSDS), EC 4.4.1.1
   L-cysteine + Water → Hydrogen sulfide + Ammonium + Pyruvate  (cytosol)
   Genes: A911_RS06885 or A911_RS06880 or WP_002858365.1

8. cysteine synthase (CYSS), EC 2.5.1.47
   O-Acetyl-L-serine + Hydrogen sulfide → Acetate + L-cysteine + proton  (cytosol)
   Genes: 1201032.3.880_5.peg

9. O-succinylhomoserine lyase (H2S), irreversible (SHSL2), EC 4.2.99.9
   Hydrogen sulfide + O-Succinyl-L-homoserine → proton + L-homocysteine + Succinate  (cytosol)
   Genes: A911_RS08520

10. Cystathionine Beta-Synthase (CYSTS), EC 4.2.1.22
   L-homocysteine + L-serine → L-cystathionine + Water  (cytosol)
   Genes: 1201032.3.880_5.peg

11. cystathionine b-lyase (CYSTL), EC 4.4.1.8
   L-cystathionine + Water → L-homocysteine + Ammonium + Pyruvate  (cytosol)
   Genes: 1201032.3.1348_18.peg or 1201032.3.1349_18.peg

12. 5 methyltetrahydropteroyltriglutamate homocysteine S methyltransferase (MTHPTGHM), EC 2.1.1.14
   5 Methyltetrahydropteroyltri L glutamate + L-homocysteine → L-methionine + Tetrahydropteroyltri L glutamate  (cytosol)
   Genes: 1201032.3.1163_18.peg

13. Methionine Adenosyltransferase (METAT), EC 2.5.1.6
   ATP + Water + L-methionine → S-Adenosyl-L-methionine + hydrogenphosphate + Diphosphate  (cytosol)
   Genes: A911_RS05410

14. L-methionine-S-oxide reductase, reversible (METSOXR1r), EC 1.8.4.13, 1.8.4.14
   L-Methionine Sulfoxide + Reduced thioredoxin ⇌ Water + L-methionine + Oxidized thioredoxin  (cytosol)
   Genes: A911_RS03170

15. 3-Mercaptopyruvate:Cyanide Sulfurtransferase (HMR_6515), EC 2.8.1.2
   3-mercaptopyruvate + Sulfite → Pyruvate + thiosulfate(2-)  (cytosol)
   Genes: A911_RS08300 or WP_002851400.1

16. 3-Mercaptolactate:NAD+ Oxidoreductase (MCLOR), EC 1.1.1.27
   3-Mercaptolactate + Nicotinamide adenine dinucleotide ⇌ proton + 3-mercaptopyruvate + Nicotinamide adenine dinucleotide - reduced  (cytosol)
   Genes: WP_002890177.1 or A911_RS05760

17. 3-Mercaptopyruvate Sulfurtransferase (MCPST), EC 2.8.1.2
   hydrogen cyanide + 3-mercaptopyruvate → proton + Pyruvate + thiocyanate  (cytosol)
   Genes: A911_RS08300 or WP_002851400.1

18. S-ribosylhomocysteine cleavage enzyme (RHCCE), EC 4.4.1.21
   S-Ribosyl-L-homocysteine → 4,5-dihydroxy-2,3-pentanedione + L-homocysteine  (cytosol)
   Genes: A911_RS05915 or WP_002857890.1

19. Serine acetyltransferase (EC 2.3.1.30) (SERATi)
   Acetyl-CoA + L-serine → O-Acetyl-L-serine + Coenzyme A  (cytosol)
   Genes: 1201032.3.739_1.peg

20. Sulfate reductase (SULFR), EC 1.8.2.1
   2 Ferrocytochrome C + 2 proton + sulfate → 2 Ferricytochrome c + Water + Sulfite  (cytosol)
   Genes: WP_002858705.1

21. L-Serine Ammonia-Lyase Ec:4.3.1.17 (r0060)
   L-serine → Ammonium + Pyruvate  (cytosol)
   Genes: WP_002851484.1 or (A911_RS07985 and A911_RS07985)

Genes: A911_RS05930, 1201032.3.1657.peg, A911_RS08520, A911_RS04475, A911_RS06885, A911_RS06880, WP_002858365.1, 1201032.3.880_5.peg, 1201032.3.1348_18.peg, 1201032.3.1349_18.peg, A911_RS08300, WP_002851400.1, 1201032.3.1656.peg, WP_002890177.1, A911_RS05760, A911_RS05410, A911_RS03170, 1201032.3.1163_18.peg, A911_RS05915, WP_002857890.1, 1201032.3.739_1.peg, WP_002858705.1, WP_002851484.1, A911_RS07985